Cardiolipin Biosynthesis CL(18:1(11Z)/20:4(5Z,8Z,11Z,14Z)/20:4(5Z,8Z,11Z,14Z)/18:1(11Z)) (SMP0028736, PW029613)

Organism: Homo sapiens
Category: Metabolite Pathway / Metabolic

Steps
1. NADH + Dihydroxyacetone phosphate + Hydrogen Ion => NAD + Glycerol 3-phosphate; enzyme: Glycerol-3-phosphate dehydrogenase [NAD(+)], cytoplasmic (GPD1)
2. Glycerol 3-phosphate + cis-Vaccenoyl-CoA => Coenzyme A + LPA(18:1(11Z)/0:0); enzyme: Glycerol-3-phosphate acyltransferase 1, mitochondrial (GPAM)
3. Arachidonyl-CoA + LPA(18:1(11Z)/0:0) => Coenzyme A + PA(18:1(11Z)/20:4(5Z,8Z,11Z,14Z)); enzyme: 1-acyl-sn-glycerol-3-phosphate acyltransferase epsilon (AGPAT5)
4. Cytidine triphosphate + PA(18:1(11Z)/20:4(5Z,8Z,11Z,14Z)) => CDP-DG(18:1(11Z)/20:4(5Z,8Z,11Z,14Z)) + Pyrophosphate; enzyme: Phosphatidate cytidylyltransferase 2 (CDS2); EC 2.7.7.41
5. CDP-DG(18:1(11Z)/20:4(5Z,8Z,11Z,14Z)) + Glycerol 3-phosphate => Cytidine monophosphate + PGP(18:1(11Z)/20:4(5Z,8Z,11Z,14Z)); enzyme: CDP-diacylglycerol--glycerol-3-phosphate 3-phosphatidyltransferase, mitochondrial (PGS1); EC 2.7.8.5
6. Water + PGP(18:1(11Z)/20:4(5Z,8Z,11Z,14Z)) => PG(18:1(11Z)/20:4(5Z,8Z,11Z,14Z)) + Phosphate; enzyme: Phosphatidylglycerophosphatase and protein-tyrosine phosphatase 1 (PTPMT1)
7. CDP-DG(20:4(5Z,8Z,11Z,14Z)/18:1(11Z)) + PG(18:1(11Z)/20:4(5Z,8Z,11Z,14Z)) => Cytidine monophosphate + CL(18:1(11Z)/20:4(5Z,8Z,11Z,14Z)/20:4(5Z,8Z,11Z,14Z)/18:1(11Z)); enzyme: Cardiolipin synthase (CRLS1)

Linked pathways
Glycolysis via Dihydroxyacetone phosphate

Proteins
Phosphatidate cytidylyltransferase 2 (CDS2, O95674); Cardiolipin synthase (CRLS1, Q9UJA2); CDP-diacylglycerol--glycerol-3-phosphate 3-phosphatidyltransferase, mitochondrial (PGS1, Q32NB8); Glycerol-3-phosphate acyltransferase 1, mitochondrial (GPAM, Q9HCL2); Glycerol-3-phosphate dehydrogenase [NAD(+)], cytoplasmic (GPD1, P21695); Phosphatidylglycerophosphatase and protein-tyrosine phosphatase 1 (PTPMT1, Q8WUK0); 1-acyl-sn-glycerol-3-phosphate acyltransferase epsilon (AGPAT5, Q9NUQ2)

Metabolites
Arachidonyl-CoA; CDP-DG(18:1(11Z)/20:4(5Z,8Z,11Z,14Z)); CDP-DG(20:4(5Z,8Z,11Z,14Z)/18:1(11Z)); CL(18:1(11Z)/20:4(5Z,8Z,11Z,14Z)/20:4(5Z,8Z,11Z,14Z)/18:1(11Z)); Coenzyme A; Cytidine monophosphate; Cytidine triphosphate; Dihydroxyacetone phosphate; Glycerol 3-phosphate; Hydrogen Ion; LPA(18:1(11Z)/0:0); NAD; NADH; PA(18:1(11Z)/20:4(5Z,8Z,11Z,14Z)); PG(18:1(11Z)/20:4(5Z,8Z,11Z,14Z)); PGP(18:1(11Z)/20:4(5Z,8Z,11Z,14Z)); Phosphate; Pyrophosphate; Water; cis-Vaccenoyl-CoA

Summary
Cardiolipin (CL) is an important component of the inner mitochondrial membrane where it constitutes about 20% of the total lipid composition. It is essential for the optimal function of numerous enzymes that are involved in mitochondrial energy metabolism. (Wikipedia) Cardiolipin biosynthesis occurs mainly in the mitochondria, but there also exists an alternative synthesis route for CDP-diacylglycerol that takes place in the endoplasmic reticulum. This second route may supplement this pathway. All membrane-localized enzymes are coloured dark green in the image. First, dihydroxyacetone phosphate (or glycerone phosphate) from glycolysis is used by the cytosolic enzyme glycerol-3-phosphate dehydrogenase [NAD(+)] to synthesize sn-glycerol 3-phosphate. Second, the mitochondrial outer membrane enzyme glycerol-3-phosphate acyltransferase esterifies an acyl-group to the sn-1 position of sn-glycerol 3-phosphate to form 1-acyl-sn-glycerol 3-phosphate (lysophosphatidic acid or LPA). Third, the enzyme 1-acyl-sn-glycerol-3-phosphate acyltransferase converts LPA into phosphatidic acid (PA or 1,2-diacyl-sn-glycerol 3-phosphate) by esterifying an acyl-group to the sn-2 position of the glycerol backbone. PA is then transferred to the inner mitochondrial membrane to continue cardiolipin synthesis. Fourth, magnesium-dependent phosphatidate cytidylyltransferase catalyzes the conversion of PA into CDP-diacylglycerol. Fifth, CDP-diacylglycerol--glycerol-3-phosphate 3-phosphatidyltransferase synthesizes phosphatidylglycerophosphate (PGP). Sixth, phosphatidylglycerophosphatase and protein-tyrosine phosphatase dephosphorylates PGP to form phosphatidylglycerol (PG). Last, cardiolipin synthase catalyzes the synthesis of cardiolipin by transferring a phosphatidyl group from a second CDP-diacylglycerol to PG. It requires a divalent metal cation cofactor.

References
PMID 16678169, PMID 21173190, PMID 22409430, PMID 18238778, PMID 16460752, PMID 24549054, PMID 7772607, PMID 14702039, PMID 17974005